Pathway: Cationic antimicrobial peptide (CAMP) resistance - Yersinia pseudotuberculosis ATCC 6904
KEGG pathway ypq01503
Organism: Yersinia pseudotuberculosis ATCC 6904 (Prokaryotes > Bacteria > Enterobacteria > Yersinia)
Derived from the reference map by orthology, which does not show that the pathway is active here.
Class: Human Diseases > Drug resistance: antimicrobial

Cationic antimicrobial peptides (CAMPs) play an important role in host defense against microbial infection and are key components of the innate immune response. These are found among all classes of life ranging from prokaryotes to humans. In addition to the natural peptides, thousands of synthetic variants have been produced. CAMPs weaken the integrity of the bacterial inner and outer membranes and subsequently kill bacterial cells. On the other hand, bacteria have developed a number of mechanisms against CAMPs. These resistance mechanisms include decreased affinity to CAMPs by substitution of anionic cell surface constituents with cationic molecules; biosynthesis and crosslinking of cell envelope components; external trapping mechanisms that bind or neutralize the CAMPs by direct secretion of proteins, or the release of CAMPs binding molecules from the host cell surface; membrane efflux pumps; and production of peptidases.

## Interactions and regulation (reference wiring, genes placed by orthology)
* Key: -> activation, -| inhibition, => induced expression, =| repressed expression, --- binding, -+- dissociation, ..> indirect effect, -/- lost interaction, ... state change.
* C18G peptide -> phoQ
* phoQ -> phoP
* phoP => DJ40_601 [pagP]; arnB; arnC; DJ40_4257 [arnA]; DJ40_4258 [arnD]; DJ40_4259 [arnT]; DJ40_4260 [arnE]
* prtA -| LL-37
* basS -> basR
* basR => arnB; arnC; DJ40_4257 [arnA]; DJ40_4258 [arnD]; DJ40_4259 [arnT]; DJ40_4260 [arnE]; eptA
* DJ40_34 [sapA] --- sapB
* DJ40_31 [sapD] --- sapB
* sapF --- sapC
* nlpE -> cpxA
* cpxA -> cpxR
* cpxR => amiC/amiB; DJ40_4277 [ldtA_B_C_E]; degP; dsbA; ppiA
* acrA/DJ40_1897 [acrA] --- acrB/bepG/DJ40_1896 [acrB]
* the complex of acrA/DJ40_1897 [acrA] + acrB/bepG/DJ40_1896 [acrB] --- tolC
* lpxA -> KDO2-lipid A

## Genes
* phoQ (DJ40_4099): virulence sensor histidine kinase phoQ [K07637; EC 2.7.13.3]
* phoP (DJ40_4100): alkaline phosphatase synthesis transcriptional regulatory protein phoP [K07660]
* eptB (DJ40_2543): phosphoethanolamine transferase eptB [K12975; EC 2.7.8.42]
* DJ40_601: antimicrobial peptide resistance and lipid A acylation PagP family protein [K12973; EC 2.3.1.251]
* arnB (DJ40_4255): UDP-4-amino-4-deoxy-L-arabinose--oxoglutarate aminotransferase [K07806; EC 2.6.1.87]
* arnC (DJ40_4256): undecaprenyl-phosphate 4-deoxy-4-formamido-L-arabinose transferase [K10012; EC 2.4.2.53]
* DJ40_4257: 3-beta hydroxysteroid dehydrogenase/isomerase family protein [K10011; EC 2.1.2.13, 1.1.1.305]
* DJ40_4258: putative 4-deoxy-4-formamido-L-arabinose-phosphoundecaprenol deformylase ArnD [K13014; EC 3.5.1.-]
* DJ40_4259: dolichyl-phosphate-mannose-mannosyltransferase family protein [K07264; EC 2.4.2.43]
* DJ40_4260: putative 4-amino-4-deoxy-L-arabinose-phosphoundecaprenol flippase subunit ArnE [K12962]
* basS (DJ40_1922): sensor protein BasS [K07643; EC 2.7.13.3]
* basR (DJ40_1921): transcriptional regulatory protein BasR [K07771]
* eptA (DJ40_14): phosphoethanolamine transferase eptA [K03760; EC 2.7.8.43]
* DJ40_34: bacterial extracellular solute-binding s, 5 Middle family protein [K19226]
* sapB (DJ40_33): peptide transport system permease protein sapB [K19227]
* sapC (DJ40_32): peptide transport system permease protein sapC [K19228]
* DJ40_31: hypothetical protein [K19229]
* sapF (DJ40_30): peptide transport system ATP-binding protein SapF [K19230]
* prtA (DJ40_2581): secreted protease A [K01406; EC 3.4.24.40]
* nlpE (DJ40_3502): lipoprotein NlpE [K06079]
* cpxA (DJ40_2354): sensor protein CpxA [K07640; EC 2.7.13.3]
* cpxR (DJ40_2353): transcriptional regulatory protein CpxR [K07662]
* amiC (DJ40_3455): N-acetylmuramoyl-L-alanine amidase AmiC [K01448; EC 3.5.1.28]
* amiB (DJ40_1981): N-acetylmuramoyl-L-alanine amidase AmiB domain protein [K01448; EC 3.5.1.28]
* DJ40_4277: L,D-transpeptidase catalytic domain protein [K19236]
* degP (DJ40_1623): protease do [K04771; EC 3.4.21.107]
* dsbA (DJ40_2405): disulfide interchange protein DsbA [K03673; EC 1.8.4.15]
* ppiA (DJ40_2662): peptidyl-prolyl cis-trans isomerase A [K03767; EC 5.2.1.8]
* DJ40_1897: efflux transporter, RND family, MFP subunit [K03585]
* acrA (DJ40_1374): acriflavine resistance protein A [K03585]
* DJ40_1896: RND transporter, hydrophobe/amphiphile efflux-1 family protein [K18138]
* acrB (DJ40_1375): acriflavine resistance protein B [K18138]
* bepG (DJ40_3116): efflux pump membrane transporter BepG [K18138]
* tolC (DJ40_3025): outer membrane protein tolC [K12340]
* lpxA (DJ40_3490): acyl-[acyl-carrier-protein]-UDP-N-acetylglucosamine O-acyltransferase [K00677; EC 2.3.1.129]
